# Porphyrin metabolism - Helicobacter pylori oki154
KEGG pathway hpye00860
Organism: Helicobacter pylori oki154 (Prokaryotes > Bacteria > Campylobacterota > Helicobacter)
Genes are placed on KEGG's reference pathway by orthology. The organism may not use every step.
Class: Metabolism > Metabolism of cofactors and vitamins

Porphyrins are a group of chemical compounds with the backbone ring structure consisting of four linked pyrrole units. Metal complexes of porphyrins, as well as those of corrinoids with the one-carbon shorter ring structure, play important biological roles. They include iron-containing heme, magnesium-containing chlorophyll, nickel-containing coenzyme F430 and cobalt-containing cobamide (such as vitamin B12 coenzyme) as shown in this map.

Heme biosynthesis, plants and bacteria, glutamate => heme (module M00121, complete in this genome):
1) L-Glutamate => L-Glutamyl-tRNA(Glu). tRNA(Glu) + L-Glutamate + ATP <=> L-Glutamyl-tRNA(Glu) + Diphosphate + AMP (R05578, EC 6.1.1.17). Catalysed by glutamyl-tRNA synthetase: HPOKI154_02380.
2) L-Glutamyl-tRNA(Glu) => (S)-4-Amino-5-oxopentanoate. L-Glutamyl-tRNA(Glu) + NADPH + H+ <=> (S)-4-Amino-5-oxopentanoate + tRNA(Glu) + NADP+ (R04109, EC 1.2.1.70). Catalysed by glutamyl-tRNA reductase: HPOKI154_01315.
3) (S)-4-Amino-5-oxopentanoate => 5-Aminolevulinate. 5-Aminolevulinate <=> (S)-4-Amino-5-oxopentanoate (R02272, EC 5.4.3.8). Catalysed by glutamate-1-semialdehyde 2,1-aminomutase: HPOKI154_01655.
4) 5-Aminolevulinate => Porphobilinogen. 2 5-Aminolevulinate <=> Porphobilinogen + 2 H2O (R00036, EC 4.2.1.24). Catalysed by porphobilinogen synthase: HPOKI154_00895.
5) Porphobilinogen => Hydroxymethylbilane. 4 Porphobilinogen + H2O <=> Hydroxymethylbilane + 4 Ammonia (R00084, EC 2.5.1.61). Catalysed by hydroxymethylbilane synthase: HPOKI154_01305.
6) Hydroxymethylbilane => Uroporphyrinogen III. Hydroxymethylbilane <=> Uroporphyrinogen III + H2O (R03165, EC 4.2.1.75). Catalysed by uroporphyrinogen-III synthase: HPOKI154_06160.
7) Uroporphyrinogen III => Coproporphyrinogen III. Uroporphyrinogen III <=> Coproporphyrinogen III + 4 CO2 (R03197, EC 4.1.1.37). Catalysed by uroporphyrinogen decarboxylase: HPOKI154_03100.
8) Coproporphyrinogen III => Protoporphyrinogen IX. Coproporphyrinogen III + 2 S-Adenosyl-L-methionine <=> Protoporphyrinogen IX + 2 CO2 + 2 L-Methionine + 2 5'-Deoxyadenosine (R06895, EC 1.3.98.3). Catalysed by oxygen-independent coproporphyrinogen III oxidase: HPOKI154_03400.
9) Protoporphyrinogen IX => Protoporphyrin. Protoporphyrinogen IX + 3 Acceptor <=> Protoporphyrin + 3 Reduced acceptor (R12605, EC 1.3.99.-). Catalysed by protoporphyrinogen IX oxidase: HPOKI154_07425.
10) Protoporphyrin => Heme. Protoporphyrin + Fe2+ <=> Heme + 2 H+ (R00310, EC 4.98.1.1). Catalysed by protoporphyrin/coproporphyrin ferrochelatase: HPOKI154_05360.

Further reactions:
* Coproporphyrin III => Fe-coproporphyrin III. Fe-coproporphyrin III + 2 H+ <=> Coproporphyrin III + Fe2+ (R11329, EC 4.99.1.9). Catalysed by protoporphyrin/coproporphyrin ferrochelatase: HPOKI154_05360.
* Uroporphyrinogen I => Coproporphyrinogen I. Uroporphyrinogen I <=> Coproporphyrinogen I + 4 CO2 (R04972, EC 4.1.1.37). Catalysed by uroporphyrinogen decarboxylase: HPOKI154_03100.
* Heme => Biliverdin-IX-delta + Fe2+. Heme + 3 Reduced acceptor + 3 Oxygen <=> Biliverdin-IX-delta + CO + Fe2+ + 3 Acceptor + 3 H2O (R11816, EC 1.14.99.58). Catalysed by heme oxygenase (biliverdin-IX-beta and delta-forming): HPOKI154_01710.
* Heme => Biliverdin-IX-beta + Fe2+. Heme + 3 Reduced acceptor + 3 Oxygen <=> Biliverdin-IX-beta + CO + Fe2+ + 3 Acceptor + 3 H2O (R11817, EC 1.14.99.58). Catalysed by heme oxygenase (biliverdin-IX-beta and delta-forming): HPOKI154_01710.

Modules complete in this genome:
* Heme biosynthesis, plants and bacteria, glutamate => heme (M00121)
